AGORA2 Bacillus cereus BAG1X2 1: Cholesterol metabolism
Organism: Bacillus cereus BAG1X2 1
5 reactions and 7 genes.

- Dimethylallyl diphosphate + Isopentenyl diphosphate => Geranyl diphosphate + Diphosphate in the cytosol. Dimethylallyltranstransferase (EC 2.5.1.1), encoded by unknown gene and ICI_RS19955 and unknown genes.
- Geranyl diphosphate + Isopentenyl diphosphate => Farnesyl diphosphate + Diphosphate in the cytosol. Geranyltranstransferase (EC 2.5.1.10), encoded by unknown genes and ICI_RS19955 and unknown gene) or ICI_RS19955.
- Farnesyl diphosphate + Isopentenyl diphosphate => 2-trans,6-trans,10-trans-geranylgeranyl diphosphate(3-) + Diphosphate in the cytosol. Farnesyltranstransferase (EC 2.5.1.29), encoded by (WP_016082261.1 or ICI_RS06795) or (WP_016082262.1 or ICI_RS06785).
- Farnesyl diphosphate + Isopentenyl diphosphate => Diphosphate + trans,trans,cis-Geranylgeranyl diphosphate in the cytosol. Farnesyltranstransferase (Trans, Trans, Cis-Geranylgeranyl Diphosphate-Generating) (EC 2.5.1.-), encoded by ICI_RS18065.
- proton + Nicotinamide adenine dinucleotide - reduced + O2 + squalene => (S)-2,3-epoxysqualene + Water + Nicotinamide adenine dinucleotide in the cytosol. Squalene epoxidase (nad[c]), encoded by WP_001075742.1.

Genes: ICI_RS19955, WP_016082261.1, ICI_RS06795, WP_016082262.1, ICI_RS06785, ICI_RS18065, WP_001075742.1